Pentose phosphate pathway in an organism or community that the file does not name
Subsystem of bin30.mdl (vicru93/Community-scale-metabolic-modelling-in-AD), a genome-scale metabolic model of an organism or community that the file does not name. It holds 8 reactions and 20 genes.
The model file names no subsystems; reactions are grouped by the subsystem or pathway that their identifiers have in BiGG, VMH, KEGG or MetaCyc, so a group may be only a fragment of its pathway.

reaction | equation | compartment | EC | gene rule | PMID
rxn00772_c0: ATP:D-ribose 5-phosphotransferase | ATP + D-Ribose -> ADP + H+ + ribose-5-phosphate | cytosol | 2.7.1.15 | bin30.fa_assembly.RAST.CDS.683 and bin30.fa_assembly.RAST.CDS.418_mRNA and bin30.fa_assembly.RAST.CDS.418 and bin30.fa_assembly.RAST.CDS.683_mRNA | -
rxn00777_c0: D-ribose-5-phosphate aldose-ketose-isomerase | ribose-5-phosphate <-> D-Ribulose5-phosphate | cytosol | 5.3.1.6 | bin30.fa_assembly.RAST.CDS.1879 and bin30.fa_assembly.RAST.CDS.1879_mRNA | -
rxn01116_c0: D-Ribulose-5-phosphate 3-epimerase | D-Ribulose5-phosphate <-> D-Xylulose5-phosphate | cytosol | 5.1.3.1 | bin30.fa_assembly.RAST.CDS.400_mRNA and bin30.fa_assembly.RAST.CDS.400 and bin30.fa_assembly.RAST.CDS.835_mRNA and bin30.fa_assembly.RAST.CDS.835 | -
rxn01200_c0: Sedoheptulose-7-phosphate:D-glyceraldehyde-3-phosphate glycolaldehyde transferase | Glyceraldehyde3-phosphate + Sedoheptulose7-phosphate <-> ribose-5-phosphate + D-Xylulose5-phosphate | cytosol | 2.2.1.1 | bin30.fa_assembly.RAST.CDS.1658 and bin30.fa_assembly.RAST.CDS.1658_mRNA | -
rxn00770_c0: ATP:D-ribose-5-phosphate diphosphotransferase | ATP + ribose-5-phosphate <-> AMP + H+ + PRPP | cytosol | 2.7.6.1 | bin30.fa_assembly.RAST.CDS.858 and bin30.fa_assembly.RAST.CDS.475_mRNA and bin30.fa_assembly.RAST.CDS.475 and bin30.fa_assembly.RAST.CDS.858_mRNA | -
rxn00784_c0: 2-deoxy-D-ribose-5-phosphate acetaldehyde-lyase (D-glyceraldehyde-3-phosphate-forming) | deoxyribose-5-phosphate <-> Acetaldehyde + Glyceraldehyde3-phosphate | cytosol | 4.1.2.4 | bin30.fa_assembly.RAST.CDS.1549_mRNA and bin30.fa_assembly.RAST.CDS.1549 | -
rxn01333_c0: sedoheptulose-7-phosphate:D-glyceraldehyde-3-phosphate glyceronetransferase | Glyceraldehyde3-phosphate + Sedoheptulose7-phosphate <-> D-fructose-6-phosphate + D-Erythrose4-phosphate | cytosol | 2.2.1.2 | bin30.fa_assembly.RAST.CDS.419 and bin30.fa_assembly.RAST.CDS.419_mRNA | -
rxn01987_c0: Deoxyribokinase | ADP + H+ + deoxyribose-5-phosphate <-> ATP + Thyminose | cytosol | 2.7.1.15 | bin30.fa_assembly.RAST.CDS.683 and bin30.fa_assembly.RAST.CDS.418_mRNA and bin30.fa_assembly.RAST.CDS.418 and bin30.fa_assembly.RAST.CDS.683_mRNA | -